# De Novo Triacylglycerol Biosynthesis TG(a-25:0/10:0/20:0) (SMP0038744, PW039648)

Organism: Homo sapiens
Category: Metabolic

## Description
A triglyceride (TG, triacylglycerol, TAG, or triacylglyceride) is an ester derived from glycerol and three fatty acids. Triglycerides are the main constituents of body fat in humans and other animals, as well as vegetable fat. They are also present in the blood to enable the bidirectional transference of adipose fat and blood glucose from the liver, and are a major component of human skin oils. (Wikipedia) De novo biosynthesis of triglycerides is also known as the phosphatidic acid pathway, and it is mainly associated with the liver and adipose tissue. All membrane-localized enzymes are coloured dark green in the image. First, dihydroxyacetone phosphate (or glycerone phosphate) from glycolysis is used by the cytosolic enzyme glycerol-3-phosphate dehydrogenase [NAD(+)] to synthesize sn-glycerol 3-phosphate. Second, the mitochondrial outer membrane enzyme glycerol-3-phosphate acyltransferase esterifies an acyl-group to the sn-1 position of sn-glycerol 3-phosphate to form 1-acyl-sn-glycerol 3-phosphate (lysophosphatidic acid or LPA). The next three steps are localized to the endoplasmic reticulum membrane. The enzyme 1-acyl-sn-glycerol-3-phosphate acyltransferase converts LPA into phosphatidic acid (1,2-diacyl-sn-glycerol 3-phosphate) by esterifying an acyl-group to the sn-2 position of the glycerol backbone. Next, magnesium-dependent phosphatidate phosphatase catalyzes the conversion of phosphatidic acid into diacylglycerol. Last, the enzyme diacylglycerol O-acyltransferase synthesizes triacylglycerol from diacylglycerol and a fatty acyl-CoA.

## Steps
1. NADH + Dihydroxyacetone phosphate + Hydrogen Ion => NAD + Glycerol 3-phosphate; enzyme: Glycerol-3-phosphate dehydrogenase [NAD(+)], cytoplasmic (GPD1)
2. Anteisopentacosanoyl-CoA + Glycerol 3-phosphate => Coenzyme A + LPA(a-25:0/0:0); enzyme: Glycerol-3-phosphate acyltransferase 1, mitochondrial (GPAM)
3. LPA(a-25:0/0:0) + Decanoyl-CoA => Coenzyme A + PA(a-25:0/10:0); enzyme: 1-acyl-sn-glycerol-3-phosphate acyltransferase alpha (AGPAT1)
4. Water + PA(a-25:0/10:0) => DG(a-25:0/10:0/0:0) + Phosphate; enzyme: Phosphatidate phosphatase LPIN1 (LPIN1)
5. Eicosanoyl-CoA + DG(a-25:0/10:0/0:0) => Coenzyme A + TG(a-25:0/10:0/20:0); enzyme: Diacylglycerol O-acyltransferase 1 (DGAT1)

## Linked pathways
Glycolysis via Dihydroxyacetone phosphate

## Proteins
Glycerol-3-phosphate acyltransferase 1, mitochondrial (GPAM, Q9HCL2); Glycerol-3-phosphate dehydrogenase [NAD(+)], cytoplasmic (GPD1, P21695); 1-acyl-sn-glycerol-3-phosphate acyltransferase alpha (AGPAT1, Q99943); Diacylglycerol O-acyltransferase 1 (DGAT1, O75907); Phosphatidate phosphatase LPIN1 (LPIN1, Q14693)

## Metabolites
Anteisopentacosanoyl-CoA; Coenzyme A; DG(a-25:0/10:0/0:0); Decanoyl-CoA; Dihydroxyacetone phosphate; Eicosanoyl-CoA; Glycerol 3-phosphate; Hydrogen Ion; LPA(a-25:0/0:0); NAD; NADH; PA(a-25:0/10:0); Phosphate; TG(a-25:0/10:0/20:0); Water

## References
PMID 18238778, PMID 21873652, PMID 16214399, PMID 8944226, PMID 24549054, PMID 7772607, PMID 14702039, PMID 17974005